A KEGG organism pathway
Organism: Acetivibrio thermocellus DSM 1313 (Prokaryotes > Bacteria > Clostridia > Acetivibrio)
The steps and any description are KEGG's general ones. This genome's genes are matched to them by orthology.

## Reaction sequence 1
1. Tetrahydrofolate <=> 5,10-Methylenetetrahydrofolate. 5,10-Methylenetetrahydrofolate + Glycine + H2O <=> Tetrahydrofolate + L-Serine (R00945, EC 2.1.2.1). Catalysed by glycine hydroxymethyltransferase: Clo1313_1155.
2. 5,10-Methylenetetrahydrofolate <=> 5,10-Methenyltetrahydrofolate. 5,10-Methylenetetrahydrofolate + NADP+ <=> 5,10-Methenyltetrahydrofolate + NADPH (R01220, EC 1.5.1.5). Catalysed by methylenetetrahydrofolate dehydrogenase (NADP+) / methenyltetrahydrofolate cyclohydrolase: Clo1313_1120.
3. 5,10-Methenyltetrahydrofolate <=> 10-Formyltetrahydrofolate. 5,10-Methenyltetrahydrofolate + H2O <=> 10-Formyltetrahydrofolate + H+ (R01655, EC 3.5.4.9). Catalysed by methylenetetrahydrofolate dehydrogenase (NADP+) / methenyltetrahydrofolate cyclohydrolase: Clo1313_1120.
4. 10-Formyltetrahydrofolate <=> Tetrahydrofolate. Tetrahydrofolate + Formate + ATP <=> ADP + Orthophosphate + 10-Formyltetrahydrofolate (R00943, EC 6.3.4.3). Catalysed by formate--tetrahydrofolate ligase: Clo1313_0030.

## Reaction sequence 2 (genes listed for only part of it)
1. L-Methionine => S-Adenosyl-L-methionine. Orthophosphate + Diphosphate + S-Adenosyl-L-methionine <=> ATP + L-Methionine + H2O (R00177, EC 2.5.1.6). Catalysed by S-adenosylmethionine synthetase: Clo1313_2924.
2. S-Adenosyl-L-methionine => S-Adenosyl-L-homocysteine. Reaction R04858. No gene is listed for this step.
3. S-Adenosyl-L-homocysteine => L-Homocysteine. S-Adenosyl-L-homocysteine + H2O <=> Adenosine + L-Homocysteine (R00192, EC 3.13.2.1). Catalysed by adenosylhomocysteinase: Clo1313_1057.
4. L-Serine + L-Homocysteine => L-Cystathionine. Reaction R01290. No gene is listed for this step.

## Further reactions
* 5-Methyltetrahydrofolate <=> Tetrahydrofolate. 5-Methyltetrahydrofolate + L-Homocysteine <=> Tetrahydrofolate + L-Methionine (R00946, EC 2.1.1.13). Catalysed by 5-methyltetrahydrofolate--homocysteine methyltransferase: Clo1313_1581.
* 5,10-Methylenetetrahydrofolate <=> Dihydrofolate. dUMP + 5,10-Methylenetetrahydrofolate <=> Dihydrofolate + dTMP (R02101, EC 2.1.1.45). Catalysed by thymidylate synthase: Clo1313_1030.
* Dihydrofolate <=> Tetrahydrofolate. Tetrahydrofolate + NAD+ <=> Dihydrofolate + NADH + H+ (R00936, EC 1.5.1.3). Catalysed by dihydrofolate reductase: Clo1313_1031.
* Dihydrofolate <=> Tetrahydrofolate. Tetrahydrofolate + NADP+ <=> Dihydrofolate + NADPH + H+ (R00939, EC 1.5.1.3). Catalysed by dihydrofolate reductase: Clo1313_1031.
* 5,10-Methylenetetrahydrofolate => 5-Methyltetrahydrofolate. 5-Methyltetrahydrofolate + NAD+ <=> 5,10-Methylenetetrahydrofolate + NADH + H+ (R07168, EC 1.5.1.54). Catalysed by methylenetetrahydrofolate reductase (NADH): Clo1313_2132.
* Folinic acid => 5,10-Methenyltetrahydrofolate. ATP + Folinic acid + H+ <=> ADP + Orthophosphate + 5,10-Methenyltetrahydrofolate (R02301, EC 6.3.3.2). Catalysed by 5-formyltetrahydrofolate cyclo-ligase: Clo1313_0962.
* 5,10-Methenyltetrahydrofolate => Tetrahydrofolate. 5'-Phosphoribosylglycinamide + 5,10-Methenyltetrahydrofolate + H2O <=> 5'-Phosphoribosyl-N-formylglycinamide + Tetrahydrofolate (R04326, EC 2.1.2.2). Catalysed by phosphoribosylglycinamide formyltransferase 1: Clo1313_1011.
* 10-Formyltetrahydrofolate <=> Tetrahydrofolate. 10-Formyltetrahydrofolate + 5'-Phosphoribosylglycinamide <=> Tetrahydrofolate + 5'-Phosphoribosyl-N-formylglycinamide (R04325, EC 2.1.2.2). Catalysed by phosphoribosylglycinamide formyltransferase 1: Clo1313_1011.
* 10-Formyltetrahydrofolate <=> Tetrahydrofolate. 10-Formyltetrahydrofolate + 1-(5'-Phosphoribosyl)-5-amino-4-imidazolecarboxamide <=> Tetrahydrofolate + 1-(5'-Phosphoribosyl)-5-formamido-4-imidazolecarboxamide (R04560, EC 2.1.2.3). Catalysed by phosphoribosylaminoimidazolecarboxamide formyltransferase / IMP cyclohydrolase: Clo1313_1012.
* Folate => Tetrahydrofolate. Tetrahydrofolate + 2 NAD+ <=> Folate + 2 NADH + 2 H+ (R00937, EC 1.5.1.3). Catalysed by dihydrofolate reductase: Clo1313_1031.
* Folate => Tetrahydrofolate. Tetrahydrofolate + 2 NADP+ <=> Folate + 2 NADPH + 2 H+ (R00940, EC 1.5.1.3). Catalysed by dihydrofolate reductase: Clo1313_1031.
* Folate <=> Dihydrofolate. Dihydrofolate + NAD+ <=> Folate + NADH + H+ (R02235, EC 1.5.1.3). Catalysed by dihydrofolate reductase: Clo1313_1031.
* Folate <=> Dihydrofolate. Dihydrofolate + NADP+ <=> Folate + NADPH + H+ (R02236, EC 1.5.1.3). Catalysed by dihydrofolate reductase: Clo1313_1031.

The pathway described above: One carbon pool by folate - Acetivibrio thermocellus DSM 1313
KEGG pathway ctx00670
Class: Metabolism > Metabolism of cofactors and vitamins

## Modules complete in this genome
* C1-unit interconversion, prokaryotes (M00140)
